Pathway: Nucleotide excision repair - Zymomonas mobilis subsp. mobilis ZM4
KEGG pathway zmo03420
Organism: Zymomonas mobilis subsp. mobilis ZM4 (Prokaryotes > Bacteria > Alphaproteobacteria > Zymomonas)
Projected from a reference pathway through KEGG orthologs, so not all of it need apply to this organism.
Class: Genetic Information Processing > Replication and repair

Nucleotide excision repair (NER) is a mechanism to recognize and repair bulky DNA damage caused by compounds, environmental carcinogens, and exposure to UV-light. In humans hereditary defects in the NER pathway are linked to at least three diseases: xeroderma pigmentosum (XP), Cockayne syndrome (CS), and trichothiodystrophy (TTD). The repair of damaged DNA involves at least 30 polypeptides within two different sub-pathways of NER known as transcription-coupled repair (TCR-NER) and global genome repair (GGR-NER). TCR refers to the expedited repair of lesions located in the actively transcribed strand of genes by RNA polymerase II (RNAP II). In GGR-NER the first step of damage recognition involves XPC-hHR23B complex together with XPE complex (in prokaryotes, uvrAB complex). The following steps of GGR-NER and TCR-NER are similar.

Genes:
- ZMO1646: transcription-repair coupling factor [K03723; EC 5.6.2.4]
- ZMO1588: excinuclease ABC, [K03701]
- ZMO0362: excinuclease ABC, [K03702]
- ZMO0672: excinuclease ABC, [K03703]
